Merged_Matrix_Aarash_Sampling (opencobra/cobratoolbox): Reactions with no subsystem (part 55 of 165)
Organism: Escherichia coli str. K-12 substr. MG1655
21493 reactions and 207 genes.

reaction | equation | compartment | EC | gene rule | PMID
tl_elo_b2609_4_rib1 | 324 EF-G.GTP + 44 EF-Tu.GTP.ala1-tRNA + 40 EF-Tu.GTP.arg1-tRNA + 16 EF-Tu.GTP.asn1-tRNA + 16 EF-Tu.GTP.asp1-tRNA + 8 EF-Tu.GTP.gln1-tRNA + 20 EF-Tu.GTP.glu1-tRNA + 24 EF-Tu.GTP.gly1-tRNA + 8 EF-Tu.GTP.hisR-tRNA + 24 EF-Tu.GTP.ile1-tRNA + 12 EF-Tu.GTP.leu1-tRNA + 4 EF-Tu.GTP.leuZ-tRNA + 20 EF-Tu.GTP.lys1-tRNA + 16 EF-Tu.GTP.phe1-tRNA + 4 EF-Tu.GTP.pro1-tRNA + 4 EF-Tu.GTP.proM-tRNA + 4 EF-Tu.GTP.ser2-tRNA + 8 EF-Tu.GTP.serV-tRNA + 12 EF-Tu.GTP.thr2-tRNA + 4 EF-Tu.GTP.trpT-tRNA + 4 EF-Tu.GTP.tyr1-tRNA + 8 EF-Tu.GTP.val1-tRNA + 4 EF-Tu.GTP.val2-tRNA + 20 EF-Tu.GTP.val3-tRNA + 1620 mg2 + rib_ini_b2609_4 → rib_70_elo1_b2609_4_cplx | several | - | - | -
tl_elo_b2609_4_rib2 | 320 H2O + rib_70_elo1_b2609_4_cplx → 320 EF-G.GDP + 320 EF-Tu.GDP + 40 ala1_tRNA + 40 arg1_tRNA + 16 asn1_tRNA + 16 asp1_tRNA + 4 fmet_tRNA + 8 gln1_tRNA + 20 glu1_tRNA + 24 gly1_tRNA + 640 H+ + 8 hisR_tRNA + 24 ile1_tRNA + 12 leu1_tRNA + 4 leuZ_tRNA + 20 lys1_tRNA + 1620 mg2 + 16 phe1_tRNA + 640 Phosphate + 4 pro1_tRNA + 4 proM_tRNA + rib_70_elo2_b2609_4_cplx + 4 ser2_tRNA + 8 serV_tRNA + 12 thr2_tRNA + 4 trpT_tRNA + 4 tyr1_tRNA + 8 val1_tRNA + 4 val2_tRNA + 20 val3_tRNA | several | - | - | -
tl_elo_b2614_11_rib1 | 2156 EF-G.GTP + 198 EF-Tu.GTP.ala1-tRNA + 66 EF-Tu.GTP.ala2-tRNA + 121 EF-Tu.GTP.arg1-tRNA + 88 EF-Tu.GTP.asn1-tRNA + 143 EF-Tu.GTP.asp1-tRNA + 77 EF-Tu.GTP.gln1-tRNA + 11 EF-Tu.GTP.gln2-tRNA + 286 EF-Tu.GTP.glu1-tRNA + 77 EF-Tu.GTP.gly1-tRNA + 11 EF-Tu.GTP.glyU-tRNA + 33 EF-Tu.GTP.hisR-tRNA + 132 EF-Tu.GTP.ile1-tRNA + 143 EF-Tu.GTP.leu1-tRNA + 22 EF-Tu.GTP.leu2-tRNA + 11 EF-Tu.GTP.leuU-tRNA + 143 EF-Tu.GTP.lys1-tRNA + 88 EF-Tu.GTP.met1-tRNA + 33 EF-Tu.GTP.phe1-tRNA + 55 EF-Tu.GTP.pro1-tRNA + 11 EF-Tu.GTP.pro2-tRNA + 33 EF-Tu.GTP.proM-tRNA + 33 EF-Tu.GTP.ser2-tRNA + 11 EF-Tu.GTP.ser3-tRNA + 33 EF-Tu.GTP.serV-tRNA + 11 EF-Tu.GTP.thr1-tRNA + 33 EF-Tu.GTP.thr2-tRNA + 44 EF-Tu.GTP.thr3-tRNA + 11 EF-Tu.GTP.tyr1-tRNA + 110 EF-Tu.GTP.val1-tRNA + 11 EF-Tu.GTP.val2-tRNA + 77 EF-Tu.GTP.val3-tRNA + 10780 mg2 + rib_ini_b2614_11 → rib_70_elo1_b2614_11_cplx | several | - | - | -
tl_elo_b2614_11_rib2 | 2145 H2O + rib_70_elo1_b2614_11_cplx → 2145 EF-G.GDP + 2145 EF-Tu.GDP + 187 ala1_tRNA + 66 ala2_tRNA + 121 arg1_tRNA + 88 asn1_tRNA + 143 asp1_tRNA + 11 fmet_tRNA + 77 gln1_tRNA + 11 gln2_tRNA + 286 glu1_tRNA + 77 gly1_tRNA + 11 glyU_tRNA + 4290 H+ + 33 hisR_tRNA + 132 ile1_tRNA + 143 leu1_tRNA + 22 leu2_tRNA + 11 leuU_tRNA + 143 lys1_tRNA + 88 met1_tRNA + 10780 mg2 + 33 phe1_tRNA + 4290 Phosphate + 55 pro1_tRNA + 11 pro2_tRNA + 33 proM_tRNA + rib_70_elo2_b2614_11_cplx + 33 ser2_tRNA + 11 ser3_tRNA + 33 serV_tRNA + 11 thr1_tRNA + 33 thr2_tRNA + 44 thr3_tRNA + 11 tyr1_tRNA + 110 val1_tRNA + 11 val2_tRNA + 77 val3_tRNA | several | - | - | -
tl_elo_b2614_1_rib1 | 196 EF-G.GTP + 18 EF-Tu.GTP.ala1-tRNA + 6 EF-Tu.GTP.ala2-tRNA + 11 EF-Tu.GTP.arg1-tRNA + 8 EF-Tu.GTP.asn1-tRNA + 13 EF-Tu.GTP.asp1-tRNA + 7 EF-Tu.GTP.gln1-tRNA + EF-Tu.GTP.gln2-tRNA + 26 EF-Tu.GTP.glu1-tRNA + 7 EF-Tu.GTP.gly1-tRNA + EF-Tu.GTP.glyU-tRNA + 3 EF-Tu.GTP.hisR-tRNA + 12 EF-Tu.GTP.ile1-tRNA + 13 EF-Tu.GTP.leu1-tRNA + 2 EF-Tu.GTP.leu2-tRNA + EF-Tu.GTP.leuU-tRNA + 13 EF-Tu.GTP.lys1-tRNA + 8 EF-Tu.GTP.met1-tRNA + 3 EF-Tu.GTP.phe1-tRNA + 5 EF-Tu.GTP.pro1-tRNA + EF-Tu.GTP.pro2-tRNA + 3 EF-Tu.GTP.proM-tRNA + 3 EF-Tu.GTP.ser2-tRNA + EF-Tu.GTP.ser3-tRNA + 3 EF-Tu.GTP.serV-tRNA + EF-Tu.GTP.thr1-tRNA + 3 EF-Tu.GTP.thr2-tRNA + 4 EF-Tu.GTP.thr3-tRNA + EF-Tu.GTP.tyr1-tRNA + 10 EF-Tu.GTP.val1-tRNA + EF-Tu.GTP.val2-tRNA + 7 EF-Tu.GTP.val3-tRNA + 980 mg2 + rib_ini_b2614_1 → rib_70_elo1_b2614_1_cplx | several | - | - | -
tl_elo_b2614_1_rib2 | 195 H2O + rib_70_elo1_b2614_1_cplx → 195 EF-G.GDP + 195 EF-Tu.GDP + 17 ala1_tRNA + 6 ala2_tRNA + 11 arg1_tRNA + 8 asn1_tRNA + 13 asp1_tRNA + fmet_tRNA + 7 gln1_tRNA + gln2_tRNA + 26 glu1_tRNA + 7 gly1_tRNA + glyU_tRNA + 390 H+ + 3 hisR_tRNA + 12 ile1_tRNA + 13 leu1_tRNA + 2 leu2_tRNA + leuU_tRNA + 13 lys1_tRNA + 8 met1_tRNA + 980 mg2 + 3 phe1_tRNA + 390 Phosphate + 5 pro1_tRNA + pro2_tRNA + 3 proM_tRNA + rib_70_elo2_b2614_1_cplx + 3 ser2_tRNA + ser3_tRNA + 3 serV_tRNA + thr1_tRNA + 3 thr2_tRNA + 4 thr3_tRNA + tyr1_tRNA + 10 val1_tRNA + val2_tRNA + 7 val3_tRNA | several | - | - | -
tl_elo_b2614_5_rib1 | 980 EF-G.GTP + 90 EF-Tu.GTP.ala1-tRNA + 30 EF-Tu.GTP.ala2-tRNA + 55 EF-Tu.GTP.arg1-tRNA + 40 EF-Tu.GTP.asn1-tRNA + 65 EF-Tu.GTP.asp1-tRNA + 35 EF-Tu.GTP.gln1-tRNA + 5 EF-Tu.GTP.gln2-tRNA + 130 EF-Tu.GTP.glu1-tRNA + 35 EF-Tu.GTP.gly1-tRNA + 5 EF-Tu.GTP.glyU-tRNA + 15 EF-Tu.GTP.hisR-tRNA + 60 EF-Tu.GTP.ile1-tRNA + 65 EF-Tu.GTP.leu1-tRNA + 10 EF-Tu.GTP.leu2-tRNA + 5 EF-Tu.GTP.leuU-tRNA + 65 EF-Tu.GTP.lys1-tRNA + 40 EF-Tu.GTP.met1-tRNA + 15 EF-Tu.GTP.phe1-tRNA + 25 EF-Tu.GTP.pro1-tRNA + 5 EF-Tu.GTP.pro2-tRNA + 15 EF-Tu.GTP.proM-tRNA + 15 EF-Tu.GTP.ser2-tRNA + 5 EF-Tu.GTP.ser3-tRNA + 15 EF-Tu.GTP.serV-tRNA + 5 EF-Tu.GTP.thr1-tRNA + 15 EF-Tu.GTP.thr2-tRNA + 20 EF-Tu.GTP.thr3-tRNA + 5 EF-Tu.GTP.tyr1-tRNA + 50 EF-Tu.GTP.val1-tRNA + 5 EF-Tu.GTP.val2-tRNA + 35 EF-Tu.GTP.val3-tRNA + 4900 mg2 + rib_ini_b2614_5 → rib_70_elo1_b2614_5_cplx | several | - | - | -
tl_elo_b2614_5_rib2 | 975 H2O + rib_70_elo1_b2614_5_cplx → 975 EF-G.GDP + 975 EF-Tu.GDP + 85 ala1_tRNA + 30 ala2_tRNA + 55 arg1_tRNA + 40 asn1_tRNA + 65 asp1_tRNA + 5 fmet_tRNA + 35 gln1_tRNA + 5 gln2_tRNA + 130 glu1_tRNA + 35 gly1_tRNA + 5 glyU_tRNA + 1950 H+ + 15 hisR_tRNA + 60 ile1_tRNA + 65 leu1_tRNA + 10 leu2_tRNA + 5 leuU_tRNA + 65 lys1_tRNA + 40 met1_tRNA + 4900 mg2 + 15 phe1_tRNA + 1950 Phosphate + 25 pro1_tRNA + 5 pro2_tRNA + 15 proM_tRNA + rib_70_elo2_b2614_5_cplx + 15 ser2_tRNA + 5 ser3_tRNA + 15 serV_tRNA + 5 thr1_tRNA + 15 thr2_tRNA + 20 thr3_tRNA + 5 tyr1_tRNA + 50 val1_tRNA + 5 val2_tRNA + 35 val3_tRNA | several | - | - | -
tl_elo_b2697_1_rib1 | 875 EF-G.GTP + 75 EF-Tu.GTP.ala1-tRNA + 16 EF-Tu.GTP.ala2-tRNA + 55 EF-Tu.GTP.arg1-tRNA + 33 EF-Tu.GTP.asn1-tRNA + 61 EF-Tu.GTP.asp1-tRNA + 6 EF-Tu.GTP.cysT-tRNA + 28 EF-Tu.GTP.gln1-tRNA + 7 EF-Tu.GTP.gln2-tRNA + 64 EF-Tu.GTP.glu1-tRNA + 70 EF-Tu.GTP.gly1-tRNA + 4 EF-Tu.GTP.glyT-tRNA + 6 EF-Tu.GTP.glyU-tRNA + 22 EF-Tu.GTP.hisR-tRNA + 41 EF-Tu.GTP.ile1-tRNA + 53 EF-Tu.GTP.leu1-tRNA + 8 EF-Tu.GTP.leu2-tRNA + 10 EF-Tu.GTP.leuU-tRNA + 5 EF-Tu.GTP.leuZ-tRNA + 47 EF-Tu.GTP.lys1-tRNA + 20 EF-Tu.GTP.met1-tRNA + 36 EF-Tu.GTP.phe1-tRNA + 14 EF-Tu.GTP.pro1-tRNA + 3 EF-Tu.GTP.pro2-tRNA + EF-Tu.GTP.proL-tRNA + 4 EF-Tu.GTP.proM-tRNA + 8 EF-Tu.GTP.ser1-tRNA + 12 EF-Tu.GTP.ser2-tRNA + 4 EF-Tu.GTP.ser3-tRNA + 3 EF-Tu.GTP.serT-tRNA + 23 EF-Tu.GTP.serV-tRNA + 17 EF-Tu.GTP.thr1-tRNA + 12 EF-Tu.GTP.thr2-tRNA + 10 EF-Tu.GTP.thr3-tRNA + 3 EF-Tu.GTP.thrU-tRNA + 8 EF-Tu.GTP.trpT-tRNA + 18 EF-Tu.GTP.tyr1-tRNA + 33 EF-Tu.GTP.val1-tRNA + 11 EF-Tu.GTP.val2-tRNA + 24 EF-Tu.GTP.val3-tRNA + 4375 mg2 + rib_ini_b2697_1 → rib_70_elo1_b2697_1_cplx | several | - | - | -
tl_elo_b2697_1_rib2 | 874 H2O + rib_70_elo1_b2697_1_cplx → 874 EF-G.GDP + 874 EF-Tu.GDP + 75 ala1_tRNA + 16 ala2_tRNA + 55 arg1_tRNA + 33 asn1_tRNA + 61 asp1_tRNA + 6 cysT_tRNA + fmet_tRNA + 28 gln1_tRNA + 6 gln2_tRNA + 64 glu1_tRNA + 70 gly1_tRNA + 4 glyT_tRNA + 6 glyU_tRNA + 1748 H+ + 22 hisR_tRNA + 41 ile1_tRNA + 53 leu1_tRNA + 8 leu2_tRNA + 10 leuU_tRNA + 5 leuZ_tRNA + 47 lys1_tRNA + 20 met1_tRNA + 4375 mg2 + 36 phe1_tRNA + 1748 Phosphate + 14 pro1_tRNA + 3 pro2_tRNA + proL_tRNA + 4 proM_tRNA + rib_70_elo2_b2697_1_cplx + 8 ser1_tRNA + 12 ser2_tRNA + 4 ser3_tRNA + 3 serT_tRNA + 23 serV_tRNA + 17 thr1_tRNA + 12 thr2_tRNA + 10 thr3_tRNA + 3 thrU_tRNA + 8 trpT_tRNA + 18 tyr1_tRNA + 33 val1_tRNA + 11 val2_tRNA + 24 val3_tRNA | several | - | - | -
tl_elo_b2697_25_rib1 | 21875 EF-G.GTP + 1875 EF-Tu.GTP.ala1-tRNA + 400 EF-Tu.GTP.ala2-tRNA + 1375 EF-Tu.GTP.arg1-tRNA + 825 EF-Tu.GTP.asn1-tRNA + 1525 EF-Tu.GTP.asp1-tRNA + 150 EF-Tu.GTP.cysT-tRNA + 700 EF-Tu.GTP.gln1-tRNA + 175 EF-Tu.GTP.gln2-tRNA + 1600 EF-Tu.GTP.glu1-tRNA + 1750 EF-Tu.GTP.gly1-tRNA + 100 EF-Tu.GTP.glyT-tRNA + 150 EF-Tu.GTP.glyU-tRNA + 550 EF-Tu.GTP.hisR-tRNA + 1025 EF-Tu.GTP.ile1-tRNA + 1325 EF-Tu.GTP.leu1-tRNA + 200 EF-Tu.GTP.leu2-tRNA + 250 EF-Tu.GTP.leuU-tRNA + 125 EF-Tu.GTP.leuZ-tRNA + 1175 EF-Tu.GTP.lys1-tRNA + 500 EF-Tu.GTP.met1-tRNA + 900 EF-Tu.GTP.phe1-tRNA + 350 EF-Tu.GTP.pro1-tRNA + 75 EF-Tu.GTP.pro2-tRNA + 25 EF-Tu.GTP.proL-tRNA + 100 EF-Tu.GTP.proM-tRNA + 200 EF-Tu.GTP.ser1-tRNA + 300 EF-Tu.GTP.ser2-tRNA + 100 EF-Tu.GTP.ser3-tRNA + 75 EF-Tu.GTP.serT-tRNA + 575 EF-Tu.GTP.serV-tRNA + 425 EF-Tu.GTP.thr1-tRNA + 300 EF-Tu.GTP.thr2-tRNA + 250 EF-Tu.GTP.thr3-tRNA + 75 EF-Tu.GTP.thrU-tRNA + 200 EF-Tu.GTP.trpT-tRNA + 450 EF-Tu.GTP.tyr1-tRNA + 825 EF-Tu.GTP.val1-tRNA + 275 EF-Tu.GTP.val2-tRNA + 600 EF-Tu.GTP.val3-tRNA + 109375 mg2 + rib_ini_b2697_25 → rib_70_elo1_b2697_25_cplx | several | - | - | -
tl_elo_b2697_25_rib2 | 21850 H2O + rib_70_elo1_b2697_25_cplx → 21850 EF-G.GDP + 21850 EF-Tu.GDP + 1875 ala1_tRNA + 400 ala2_tRNA + 1375 arg1_tRNA + 825 asn1_tRNA + 1525 asp1_tRNA + 150 cysT_tRNA + 25 fmet_tRNA + 700 gln1_tRNA + 150 gln2_tRNA + 1600 glu1_tRNA + 1750 gly1_tRNA + 100 glyT_tRNA + 150 glyU_tRNA + 43700 H+ + 550 hisR_tRNA + 1025 ile1_tRNA + 1325 leu1_tRNA + 200 leu2_tRNA + 250 leuU_tRNA + 125 leuZ_tRNA + 1175 lys1_tRNA + 500 met1_tRNA + 109375 mg2 + 900 phe1_tRNA + 43700 Phosphate + 350 pro1_tRNA + 75 pro2_tRNA + 25 proL_tRNA + 100 proM_tRNA + rib_70_elo2_b2697_25_cplx + 200 ser1_tRNA + 300 ser2_tRNA + 100 ser3_tRNA + 75 serT_tRNA + 575 serV_tRNA + 425 thr1_tRNA + 300 thr2_tRNA + 250 thr3_tRNA + 75 thrU_tRNA + 200 trpT_tRNA + 450 tyr1_tRNA + 825 val1_tRNA + 275 val2_tRNA + 600 val3_tRNA | several | - | - | -
tl_elo_b2697_51_rib1 | 44625 EF-G.GTP + 3825 EF-Tu.GTP.ala1-tRNA + 816 EF-Tu.GTP.ala2-tRNA + 2805 EF-Tu.GTP.arg1-tRNA + 1683 EF-Tu.GTP.asn1-tRNA + 3111 EF-Tu.GTP.asp1-tRNA + 306 EF-Tu.GTP.cysT-tRNA + 1428 EF-Tu.GTP.gln1-tRNA + 357 EF-Tu.GTP.gln2-tRNA + 3264 EF-Tu.GTP.glu1-tRNA + 3570 EF-Tu.GTP.gly1-tRNA + 204 EF-Tu.GTP.glyT-tRNA + 306 EF-Tu.GTP.glyU-tRNA + 1122 EF-Tu.GTP.hisR-tRNA + 2091 EF-Tu.GTP.ile1-tRNA + 2703 EF-Tu.GTP.leu1-tRNA + 408 EF-Tu.GTP.leu2-tRNA + 510 EF-Tu.GTP.leuU-tRNA + 255 EF-Tu.GTP.leuZ-tRNA + 2397 EF-Tu.GTP.lys1-tRNA + 1020 EF-Tu.GTP.met1-tRNA + 1836 EF-Tu.GTP.phe1-tRNA + 714 EF-Tu.GTP.pro1-tRNA + 153 EF-Tu.GTP.pro2-tRNA + 51 EF-Tu.GTP.proL-tRNA + 204 EF-Tu.GTP.proM-tRNA + 408 EF-Tu.GTP.ser1-tRNA + 612 EF-Tu.GTP.ser2-tRNA + 204 EF-Tu.GTP.ser3-tRNA + 153 EF-Tu.GTP.serT-tRNA + 1173 EF-Tu.GTP.serV-tRNA + 867 EF-Tu.GTP.thr1-tRNA + 612 EF-Tu.GTP.thr2-tRNA + 510 EF-Tu.GTP.thr3-tRNA + 153 EF-Tu.GTP.thrU-tRNA + 408 EF-Tu.GTP.trpT-tRNA + 918 EF-Tu.GTP.tyr1-tRNA + 1683 EF-Tu.GTP.val1-tRNA + 561 EF-Tu.GTP.val2-tRNA + 1224 EF-Tu.GTP.val3-tRNA + 223125 mg2 + rib_ini_b2697_51 → rib_70_elo1_b2697_51_cplx | several | - | - | -
tl_elo_b2697_51_rib2 | 44574 H2O + rib_70_elo1_b2697_51_cplx → 44574 EF-G.GDP + 44574 EF-Tu.GDP + 3825 ala1_tRNA + 816 ala2_tRNA + 2805 arg1_tRNA + 1683 asn1_tRNA + 3111 asp1_tRNA + 306 cysT_tRNA + 51 fmet_tRNA + 1428 gln1_tRNA + 306 gln2_tRNA + 3264 glu1_tRNA + 3570 gly1_tRNA + 204 glyT_tRNA + 306 glyU_tRNA + 89148 H+ + 1122 hisR_tRNA + 2091 ile1_tRNA + 2703 leu1_tRNA + 408 leu2_tRNA + 510 leuU_tRNA + 255 leuZ_tRNA + 2397 lys1_tRNA + 1020 met1_tRNA + 223125 mg2 + 1836 phe1_tRNA + 89148 Phosphate + 714 pro1_tRNA + 153 pro2_tRNA + 51 proL_tRNA + 204 proM_tRNA + rib_70_elo2_b2697_51_cplx + 408 ser1_tRNA + 612 ser2_tRNA + 204 ser3_tRNA + 153 serT_tRNA + 1173 serV_tRNA + 867 thr1_tRNA + 612 thr2_tRNA + 510 thr3_tRNA + 153 thrU_tRNA + 408 trpT_tRNA + 918 tyr1_tRNA + 1683 val1_tRNA + 561 val2_tRNA + 1224 val3_tRNA | several | - | - | -
tl_elo_b2741_19_rib1 | 6251 EF-G.GTP + 304 EF-Tu.GTP.ala1-tRNA + 152 EF-Tu.GTP.ala2-tRNA + 608 EF-Tu.GTP.arg1-tRNA + 38 EF-Tu.GTP.argX-tRNA + 247 EF-Tu.GTP.asn1-tRNA + 437 EF-Tu.GTP.asp1-tRNA + 209 EF-Tu.GTP.gln1-tRNA + 76 EF-Tu.GTP.gln2-tRNA + 779 EF-Tu.GTP.glu1-tRNA + 247 EF-Tu.GTP.gly1-tRNA + 57 EF-Tu.GTP.glyT-tRNA + 57 EF-Tu.GTP.glyU-tRNA + 76 EF-Tu.GTP.hisR-tRNA + 361 EF-Tu.GTP.ile1-tRNA + 475 EF-Tu.GTP.leu1-tRNA + 171 EF-Tu.GTP.leu2-tRNA + 114 EF-Tu.GTP.leuU-tRNA + 76 EF-Tu.GTP.leuZ-tRNA + 228 EF-Tu.GTP.lys1-tRNA + 76 EF-Tu.GTP.met1-tRNA + 171 EF-Tu.GTP.phe1-tRNA + 76 EF-Tu.GTP.pro1-tRNA + 19 EF-Tu.GTP.proL-tRNA + 57 EF-Tu.GTP.proM-tRNA + 38 EF-Tu.GTP.ser1-tRNA + 19 EF-Tu.GTP.ser2-tRNA + 38 EF-Tu.GTP.ser3-tRNA + 38 EF-Tu.GTP.serT-tRNA + 114 EF-Tu.GTP.serV-tRNA + 133 EF-Tu.GTP.thr1-tRNA + 38 EF-Tu.GTP.thr2-tRNA + 95 EF-Tu.GTP.thr3-tRNA + 57 EF-Tu.GTP.thrU-tRNA + 57 EF-Tu.GTP.trpT-tRNA + 133 EF-Tu.GTP.tyr1-tRNA + 171 EF-Tu.GTP.val1-tRNA + 57 EF-Tu.GTP.val2-tRNA + 152 EF-Tu.GTP.val3-tRNA + 31255 mg2 + rib_ini_b2741_19 → rib_70_elo1_b2741_19_cplx | several | - | - | -
tl_elo_b2741_19_rib2 | 6232 H2O + rib_70_elo1_b2741_19_cplx → 6232 EF-G.GDP + 6232 EF-Tu.GDP + 304 ala1_tRNA + 152 ala2_tRNA + 608 arg1_tRNA + 38 argX_tRNA + 247 asn1_tRNA + 437 asp1_tRNA + 19 fmet_tRNA + 209 gln1_tRNA + 76 gln2_tRNA + 760 glu1_tRNA + 247 gly1_tRNA + 57 glyT_tRNA + 57 glyU_tRNA + 12464 H+ + 76 hisR_tRNA + 361 ile1_tRNA + 475 leu1_tRNA + 171 leu2_tRNA + 114 leuU_tRNA + 76 leuZ_tRNA + 228 lys1_tRNA + 76 met1_tRNA + 31255 mg2 + 171 phe1_tRNA + 12464 Phosphate + 76 pro1_tRNA + 19 proL_tRNA + 57 proM_tRNA + rib_70_elo2_b2741_19_cplx + 38 ser1_tRNA + 19 ser2_tRNA + 38 ser3_tRNA + 38 serT_tRNA + 114 serV_tRNA + 133 thr1_tRNA + 38 thr2_tRNA + 95 thr3_tRNA + 57 thrU_tRNA + 57 trpT_tRNA + 133 tyr1_tRNA + 171 val1_tRNA + 57 val2_tRNA + 152 val3_tRNA | several | - | - | -
tl_elo_b2741_1_rib1 | 329 EF-G.GTP + 16 EF-Tu.GTP.ala1-tRNA + 8 EF-Tu.GTP.ala2-tRNA + 32 EF-Tu.GTP.arg1-tRNA + 2 EF-Tu.GTP.argX-tRNA + 13 EF-Tu.GTP.asn1-tRNA + 23 EF-Tu.GTP.asp1-tRNA + 11 EF-Tu.GTP.gln1-tRNA + 4 EF-Tu.GTP.gln2-tRNA + 41 EF-Tu.GTP.glu1-tRNA + 13 EF-Tu.GTP.gly1-tRNA + 3 EF-Tu.GTP.glyT-tRNA + 3 EF-Tu.GTP.glyU-tRNA + 4 EF-Tu.GTP.hisR-tRNA + 19 EF-Tu.GTP.ile1-tRNA + 25 EF-Tu.GTP.leu1-tRNA + 9 EF-Tu.GTP.leu2-tRNA + 6 EF-Tu.GTP.leuU-tRNA + 4 EF-Tu.GTP.leuZ-tRNA + 12 EF-Tu.GTP.lys1-tRNA + 4 EF-Tu.GTP.met1-tRNA + 9 EF-Tu.GTP.phe1-tRNA + 4 EF-Tu.GTP.pro1-tRNA + EF-Tu.GTP.proL-tRNA + 3 EF-Tu.GTP.proM-tRNA + 2 EF-Tu.GTP.ser1-tRNA + EF-Tu.GTP.ser2-tRNA + 2 EF-Tu.GTP.ser3-tRNA + 2 EF-Tu.GTP.serT-tRNA + 6 EF-Tu.GTP.serV-tRNA + 7 EF-Tu.GTP.thr1-tRNA + 2 EF-Tu.GTP.thr2-tRNA + 5 EF-Tu.GTP.thr3-tRNA + 3 EF-Tu.GTP.thrU-tRNA + 3 EF-Tu.GTP.trpT-tRNA + 7 EF-Tu.GTP.tyr1-tRNA + 9 EF-Tu.GTP.val1-tRNA + 3 EF-Tu.GTP.val2-tRNA + 8 EF-Tu.GTP.val3-tRNA + 1645 mg2 + rib_ini_b2741_1 → rib_70_elo1_b2741_1_cplx | several | - | - | -
tl_elo_b2741_1_rib2 | 328 H2O + rib_70_elo1_b2741_1_cplx → 328 EF-G.GDP + 328 EF-Tu.GDP + 16 ala1_tRNA + 8 ala2_tRNA + 32 arg1_tRNA + 2 argX_tRNA + 13 asn1_tRNA + 23 asp1_tRNA + fmet_tRNA + 11 gln1_tRNA + 4 gln2_tRNA + 40 glu1_tRNA + 13 gly1_tRNA + 3 glyT_tRNA + 3 glyU_tRNA + 656 H+ + 4 hisR_tRNA + 19 ile1_tRNA + 25 leu1_tRNA + 9 leu2_tRNA + 6 leuU_tRNA + 4 leuZ_tRNA + 12 lys1_tRNA + 4 met1_tRNA + 1645 mg2 + 9 phe1_tRNA + 656 Phosphate + 4 pro1_tRNA + proL_tRNA + 3 proM_tRNA + rib_70_elo2_b2741_1_cplx + 2 ser1_tRNA + ser2_tRNA + 2 ser3_tRNA + 2 serT_tRNA + 6 serV_tRNA + 7 thr1_tRNA + 2 thr2_tRNA + 5 thr3_tRNA + 3 thrU_tRNA + 3 trpT_tRNA + 7 tyr1_tRNA + 9 val1_tRNA + 3 val2_tRNA + 8 val3_tRNA | several | - | - | -
tl_elo_b2741_9_rib1 | 2961 EF-G.GTP + 144 EF-Tu.GTP.ala1-tRNA + 72 EF-Tu.GTP.ala2-tRNA + 288 EF-Tu.GTP.arg1-tRNA + 18 EF-Tu.GTP.argX-tRNA + 117 EF-Tu.GTP.asn1-tRNA + 207 EF-Tu.GTP.asp1-tRNA + 99 EF-Tu.GTP.gln1-tRNA + 36 EF-Tu.GTP.gln2-tRNA + 369 EF-Tu.GTP.glu1-tRNA + 117 EF-Tu.GTP.gly1-tRNA + 27 EF-Tu.GTP.glyT-tRNA + 27 EF-Tu.GTP.glyU-tRNA + 36 EF-Tu.GTP.hisR-tRNA + 171 EF-Tu.GTP.ile1-tRNA + 225 EF-Tu.GTP.leu1-tRNA + 81 EF-Tu.GTP.leu2-tRNA + 54 EF-Tu.GTP.leuU-tRNA + 36 EF-Tu.GTP.leuZ-tRNA + 108 EF-Tu.GTP.lys1-tRNA + 36 EF-Tu.GTP.met1-tRNA + 81 EF-Tu.GTP.phe1-tRNA + 36 EF-Tu.GTP.pro1-tRNA + 9 EF-Tu.GTP.proL-tRNA + 27 EF-Tu.GTP.proM-tRNA + 18 EF-Tu.GTP.ser1-tRNA + 9 EF-Tu.GTP.ser2-tRNA + 18 EF-Tu.GTP.ser3-tRNA + 18 EF-Tu.GTP.serT-tRNA + 54 EF-Tu.GTP.serV-tRNA + 63 EF-Tu.GTP.thr1-tRNA + 18 EF-Tu.GTP.thr2-tRNA + 45 EF-Tu.GTP.thr3-tRNA + 27 EF-Tu.GTP.thrU-tRNA + 27 EF-Tu.GTP.trpT-tRNA + 63 EF-Tu.GTP.tyr1-tRNA + 81 EF-Tu.GTP.val1-tRNA + 27 EF-Tu.GTP.val2-tRNA + 72 EF-Tu.GTP.val3-tRNA + 14805 mg2 + rib_ini_b2741_9 → rib_70_elo1_b2741_9_cplx | several | - | - | -
tl_elo_b2741_9_rib2 | 2952 H2O + rib_70_elo1_b2741_9_cplx → 2952 EF-G.GDP + 2952 EF-Tu.GDP + 144 ala1_tRNA + 72 ala2_tRNA + 288 arg1_tRNA + 18 argX_tRNA + 117 asn1_tRNA + 207 asp1_tRNA + 9 fmet_tRNA + 99 gln1_tRNA + 36 gln2_tRNA + 360 glu1_tRNA + 117 gly1_tRNA + 27 glyT_tRNA + 27 glyU_tRNA + 5904 H+ + 36 hisR_tRNA + 171 ile1_tRNA + 225 leu1_tRNA + 81 leu2_tRNA + 54 leuU_tRNA + 36 leuZ_tRNA + 108 lys1_tRNA + 36 met1_tRNA + 14805 mg2 + 81 phe1_tRNA + 5904 Phosphate + 36 pro1_tRNA + 9 proL_tRNA + 27 proM_tRNA + rib_70_elo2_b2741_9_cplx + 18 ser1_tRNA + 9 ser2_tRNA + 18 ser3_tRNA + 18 serT_tRNA + 54 serV_tRNA + 63 thr1_tRNA + 18 thr2_tRNA + 45 thr3_tRNA + 27 thrU_tRNA + 27 trpT_tRNA + 63 tyr1_tRNA + 81 val1_tRNA + 27 val2_tRNA + 72 val3_tRNA | several | - | - | -
tl_elo_b2742_11_rib1 | 4158 EF-G.GTP + 352 EF-Tu.GTP.ala1-tRNA + 55 EF-Tu.GTP.ala2-tRNA + 143 EF-Tu.GTP.arg1-tRNA + 11 EF-Tu.GTP.argX-tRNA + 264 EF-Tu.GTP.asn1-tRNA + 110 EF-Tu.GTP.asp1-tRNA + 11 EF-Tu.GTP.cysT-tRNA + 209 EF-Tu.GTP.gln1-tRNA + 132 EF-Tu.GTP.gln2-tRNA + 121 EF-Tu.GTP.glu1-tRNA + 231 EF-Tu.GTP.gly1-tRNA + 66 EF-Tu.GTP.glyT-tRNA + 66 EF-Tu.GTP.glyU-tRNA + 33 EF-Tu.GTP.hisR-tRNA + 264 EF-Tu.GTP.ile1-tRNA + 11 EF-Tu.GTP.ile2-tRNA + 88 EF-Tu.GTP.leu1-tRNA + 66 EF-Tu.GTP.leu2-tRNA + 22 EF-Tu.GTP.leuU-tRNA + 11 EF-Tu.GTP.leuW-tRNA + 176 EF-Tu.GTP.lys1-tRNA + 66 EF-Tu.GTP.met1-tRNA + 55 EF-Tu.GTP.phe1-tRNA + 176 EF-Tu.GTP.pro1-tRNA + 44 EF-Tu.GTP.pro2-tRNA + 99 EF-Tu.GTP.proM-tRNA + 55 EF-Tu.GTP.ser1-tRNA + 66 EF-Tu.GTP.ser2-tRNA + 33 EF-Tu.GTP.ser3-tRNA + 44 EF-Tu.GTP.serT-tRNA + 165 EF-Tu.GTP.serV-tRNA + 165 EF-Tu.GTP.thr1-tRNA + 88 EF-Tu.GTP.thr2-tRNA + 88 EF-Tu.GTP.thr3-tRNA + 99 EF-Tu.GTP.thrU-tRNA + 44 EF-Tu.GTP.trpT-tRNA + 143 EF-Tu.GTP.tyr1-tRNA + 121 EF-Tu.GTP.val1-tRNA + 55 EF-Tu.GTP.val2-tRNA + 110 EF-Tu.GTP.val3-tRNA + 20790 mg2 + rib_ini_b2742_11 → rib_70_elo1_b2742_11_cplx | several | - | - | -
tl_elo_b2742_11_rib2 | 4147 H2O + rib_70_elo1_b2742_11_cplx → 4147 EF-G.GDP + 4147 EF-Tu.GDP + 352 ala1_tRNA + 55 ala2_tRNA + 132 arg1_tRNA + 11 argX_tRNA + 264 asn1_tRNA + 110 asp1_tRNA + 11 cysT_tRNA + 11 fmet_tRNA + 209 gln1_tRNA + 132 gln2_tRNA + 121 glu1_tRNA + 231 gly1_tRNA + 66 glyT_tRNA + 66 glyU_tRNA + 8294 H+ + 33 hisR_tRNA + 264 ile1_tRNA + 11 ile2_tRNA + 88 leu1_tRNA + 66 leu2_tRNA + 22 leuU_tRNA + 11 leuW_tRNA + 176 lys1_tRNA + 66 met1_tRNA + 20790 mg2 + 55 phe1_tRNA + 8294 Phosphate + 176 pro1_tRNA + 44 pro2_tRNA + 99 proM_tRNA + rib_70_elo2_b2742_11_cplx + 55 ser1_tRNA + 66 ser2_tRNA + 33 ser3_tRNA + 44 serT_tRNA + 165 serV_tRNA + 165 thr1_tRNA + 88 thr2_tRNA + 88 thr3_tRNA + 99 thrU_tRNA + 44 trpT_tRNA + 143 tyr1_tRNA + 121 val1_tRNA + 55 val2_tRNA + 110 val3_tRNA | several | - | - | -
tl_elo_b2742_1_rib1 | 378 EF-G.GTP + 32 EF-Tu.GTP.ala1-tRNA + 5 EF-Tu.GTP.ala2-tRNA + 13 EF-Tu.GTP.arg1-tRNA + EF-Tu.GTP.argX-tRNA + 24 EF-Tu.GTP.asn1-tRNA + 10 EF-Tu.GTP.asp1-tRNA + EF-Tu.GTP.cysT-tRNA + 19 EF-Tu.GTP.gln1-tRNA + 12 EF-Tu.GTP.gln2-tRNA + 11 EF-Tu.GTP.glu1-tRNA + 21 EF-Tu.GTP.gly1-tRNA + 6 EF-Tu.GTP.glyT-tRNA + 6 EF-Tu.GTP.glyU-tRNA + 3 EF-Tu.GTP.hisR-tRNA + 24 EF-Tu.GTP.ile1-tRNA + EF-Tu.GTP.ile2-tRNA + 8 EF-Tu.GTP.leu1-tRNA + 6 EF-Tu.GTP.leu2-tRNA + 2 EF-Tu.GTP.leuU-tRNA + EF-Tu.GTP.leuW-tRNA + 16 EF-Tu.GTP.lys1-tRNA + 6 EF-Tu.GTP.met1-tRNA + 5 EF-Tu.GTP.phe1-tRNA + 16 EF-Tu.GTP.pro1-tRNA + 4 EF-Tu.GTP.pro2-tRNA + 9 EF-Tu.GTP.proM-tRNA + 5 EF-Tu.GTP.ser1-tRNA + 6 EF-Tu.GTP.ser2-tRNA + 3 EF-Tu.GTP.ser3-tRNA + 4 EF-Tu.GTP.serT-tRNA + 15 EF-Tu.GTP.serV-tRNA + 15 EF-Tu.GTP.thr1-tRNA + 8 EF-Tu.GTP.thr2-tRNA + 8 EF-Tu.GTP.thr3-tRNA + 9 EF-Tu.GTP.thrU-tRNA + 4 EF-Tu.GTP.trpT-tRNA + 13 EF-Tu.GTP.tyr1-tRNA + 11 EF-Tu.GTP.val1-tRNA + 5 EF-Tu.GTP.val2-tRNA + 10 EF-Tu.GTP.val3-tRNA + 1890 mg2 + rib_ini_b2742_1 → rib_70_elo1_b2742_1_cplx | several | - | - | -
tl_elo_b2742_1_rib2 | 377 H2O + rib_70_elo1_b2742_1_cplx → 377 EF-G.GDP + 377 EF-Tu.GDP + 32 ala1_tRNA + 5 ala2_tRNA + 12 arg1_tRNA + argX_tRNA + 24 asn1_tRNA + 10 asp1_tRNA + cysT_tRNA + fmet_tRNA + 19 gln1_tRNA + 12 gln2_tRNA + 11 glu1_tRNA + 21 gly1_tRNA + 6 glyT_tRNA + 6 glyU_tRNA + 754 H+ + 3 hisR_tRNA + 24 ile1_tRNA + ile2_tRNA + 8 leu1_tRNA + 6 leu2_tRNA + 2 leuU_tRNA + leuW_tRNA + 16 lys1_tRNA + 6 met1_tRNA + 1890 mg2 + 5 phe1_tRNA + 754 Phosphate + 16 pro1_tRNA + 4 pro2_tRNA + 9 proM_tRNA + rib_70_elo2_b2742_1_cplx + 5 ser1_tRNA + 6 ser2_tRNA + 3 ser3_tRNA + 4 serT_tRNA + 15 serV_tRNA + 15 thr1_tRNA + 8 thr2_tRNA + 8 thr3_tRNA + 9 thrU_tRNA + 4 trpT_tRNA + 13 tyr1_tRNA + 11 val1_tRNA + 5 val2_tRNA + 10 val3_tRNA | several | - | - | -
tl_elo_b2742_22_rib1 | 8316 EF-G.GTP + 704 EF-Tu.GTP.ala1-tRNA + 110 EF-Tu.GTP.ala2-tRNA + 286 EF-Tu.GTP.arg1-tRNA + 22 EF-Tu.GTP.argX-tRNA + 528 EF-Tu.GTP.asn1-tRNA + 220 EF-Tu.GTP.asp1-tRNA + 22 EF-Tu.GTP.cysT-tRNA + 418 EF-Tu.GTP.gln1-tRNA + 264 EF-Tu.GTP.gln2-tRNA + 242 EF-Tu.GTP.glu1-tRNA + 462 EF-Tu.GTP.gly1-tRNA + 132 EF-Tu.GTP.glyT-tRNA + 132 EF-Tu.GTP.glyU-tRNA + 66 EF-Tu.GTP.hisR-tRNA + 528 EF-Tu.GTP.ile1-tRNA + 22 EF-Tu.GTP.ile2-tRNA + 176 EF-Tu.GTP.leu1-tRNA + 132 EF-Tu.GTP.leu2-tRNA + 44 EF-Tu.GTP.leuU-tRNA + 22 EF-Tu.GTP.leuW-tRNA + 352 EF-Tu.GTP.lys1-tRNA + 132 EF-Tu.GTP.met1-tRNA + 110 EF-Tu.GTP.phe1-tRNA + 352 EF-Tu.GTP.pro1-tRNA + 88 EF-Tu.GTP.pro2-tRNA + 198 EF-Tu.GTP.proM-tRNA + 110 EF-Tu.GTP.ser1-tRNA + 132 EF-Tu.GTP.ser2-tRNA + 66 EF-Tu.GTP.ser3-tRNA + 88 EF-Tu.GTP.serT-tRNA + 330 EF-Tu.GTP.serV-tRNA + 330 EF-Tu.GTP.thr1-tRNA + 176 EF-Tu.GTP.thr2-tRNA + 176 EF-Tu.GTP.thr3-tRNA + 198 EF-Tu.GTP.thrU-tRNA + 88 EF-Tu.GTP.trpT-tRNA + 286 EF-Tu.GTP.tyr1-tRNA + 242 EF-Tu.GTP.val1-tRNA + 110 EF-Tu.GTP.val2-tRNA + 220 EF-Tu.GTP.val3-tRNA + 41580 mg2 + rib_ini_b2742_22 → rib_70_elo1_b2742_22_cplx | several | - | - | -
tl_elo_b2742_22_rib2 | 8294 H2O + rib_70_elo1_b2742_22_cplx → 8294 EF-G.GDP + 8294 EF-Tu.GDP + 704 ala1_tRNA + 110 ala2_tRNA + 264 arg1_tRNA + 22 argX_tRNA + 528 asn1_tRNA + 220 asp1_tRNA + 22 cysT_tRNA + 22 fmet_tRNA + 418 gln1_tRNA + 264 gln2_tRNA + 242 glu1_tRNA + 462 gly1_tRNA + 132 glyT_tRNA + 132 glyU_tRNA + 16588 H+ + 66 hisR_tRNA + 528 ile1_tRNA + 22 ile2_tRNA + 176 leu1_tRNA + 132 leu2_tRNA + 44 leuU_tRNA + 22 leuW_tRNA + 352 lys1_tRNA + 132 met1_tRNA + 41580 mg2 + 110 phe1_tRNA + 16588 Phosphate + 352 pro1_tRNA + 88 pro2_tRNA + 198 proM_tRNA + rib_70_elo2_b2742_22_cplx + 110 ser1_tRNA + 132 ser2_tRNA + 66 ser3_tRNA + 88 serT_tRNA + 330 serV_tRNA + 330 thr1_tRNA + 176 thr2_tRNA + 176 thr3_tRNA + 198 thrU_tRNA + 88 trpT_tRNA + 286 tyr1_tRNA + 242 val1_tRNA + 110 val2_tRNA + 220 val3_tRNA | several | - | - | -
tl_elo_b2743_12_rib1 | 2484 EF-G.GTP + 192 EF-Tu.GTP.ala1-tRNA + 48 EF-Tu.GTP.ala2-tRNA + 144 EF-Tu.GTP.arg1-tRNA + 12 EF-Tu.GTP.argU-tRNA + 48 EF-Tu.GTP.argX-tRNA + 48 EF-Tu.GTP.asn1-tRNA + 108 EF-Tu.GTP.asp1-tRNA + 12 EF-Tu.GTP.cysT-tRNA + 144 EF-Tu.GTP.gln1-tRNA + 72 EF-Tu.GTP.gln2-tRNA + 180 EF-Tu.GTP.glu1-tRNA + 120 EF-Tu.GTP.gly1-tRNA + 36 EF-Tu.GTP.glyT-tRNA + 36 EF-Tu.GTP.glyU-tRNA + 60 EF-Tu.GTP.hisR-tRNA + 144 EF-Tu.GTP.ile1-tRNA + 12 EF-Tu.GTP.ile2-tRNA + 96 EF-Tu.GTP.leu1-tRNA + 36 EF-Tu.GTP.leu2-tRNA + 72 EF-Tu.GTP.leuU-tRNA + 12 EF-Tu.GTP.leuW-tRNA + 60 EF-Tu.GTP.leuZ-tRNA + 72 EF-Tu.GTP.lys1-tRNA + 36 EF-Tu.GTP.met1-tRNA + 60 EF-Tu.GTP.phe1-tRNA + 72 EF-Tu.GTP.pro1-tRNA + 12 EF-Tu.GTP.pro2-tRNA + 12 EF-Tu.GTP.proL-tRNA + 24 EF-Tu.GTP.proM-tRNA + 48 EF-Tu.GTP.ser3-tRNA + 12 EF-Tu.GTP.serT-tRNA + 12 EF-Tu.GTP.serV-tRNA + 48 EF-Tu.GTP.thr1-tRNA + 12 EF-Tu.GTP.thr2-tRNA + 48 EF-Tu.GTP.thr3-tRNA + 12 EF-Tu.GTP.thrU-tRNA + 48 EF-Tu.GTP.trpT-tRNA + 36 EF-Tu.GTP.tyr1-tRNA + 132 EF-Tu.GTP.val1-tRNA + 36 EF-Tu.GTP.val2-tRNA + 60 EF-Tu.GTP.val3-tRNA + 12420 mg2 + rib_ini_b2743_12 → rib_70_elo1_b2743_12_cplx | several | - | - | -
tl_elo_b2743_12_rib2 | 2472 H2O + rib_70_elo1_b2743_12_cplx → 2472 EF-G.GDP + 2472 EF-Tu.GDP + 180 ala1_tRNA + 48 ala2_tRNA + 144 arg1_tRNA + 12 argU_tRNA + 48 argX_tRNA + 48 asn1_tRNA + 108 asp1_tRNA + 12 cysT_tRNA + 12 fmet_tRNA + 144 gln1_tRNA + 72 gln2_tRNA + 180 glu1_tRNA + 120 gly1_tRNA + 36 glyT_tRNA + 36 glyU_tRNA + 4944 H+ + 60 hisR_tRNA + 144 ile1_tRNA + 12 ile2_tRNA + 96 leu1_tRNA + 36 leu2_tRNA + 72 leuU_tRNA + 12 leuW_tRNA + 60 leuZ_tRNA + 72 lys1_tRNA + 36 met1_tRNA + 12420 mg2 + 60 phe1_tRNA + 4944 Phosphate + 72 pro1_tRNA + 12 pro2_tRNA + 12 proL_tRNA + 24 proM_tRNA + rib_70_elo2_b2743_12_cplx + 48 ser3_tRNA + 12 serT_tRNA + 12 serV_tRNA + 48 thr1_tRNA + 12 thr2_tRNA + 48 thr3_tRNA + 12 thrU_tRNA + 48 trpT_tRNA + 36 tyr1_tRNA + 132 val1_tRNA + 36 val2_tRNA + 60 val3_tRNA | several | - | - | -
tl_elo_b2743_1_rib1 | 207 EF-G.GTP + 16 EF-Tu.GTP.ala1-tRNA + 4 EF-Tu.GTP.ala2-tRNA + 12 EF-Tu.GTP.arg1-tRNA + EF-Tu.GTP.argU-tRNA + 4 EF-Tu.GTP.argX-tRNA + 4 EF-Tu.GTP.asn1-tRNA + 9 EF-Tu.GTP.asp1-tRNA + EF-Tu.GTP.cysT-tRNA + 12 EF-Tu.GTP.gln1-tRNA + 6 EF-Tu.GTP.gln2-tRNA + 15 EF-Tu.GTP.glu1-tRNA + 10 EF-Tu.GTP.gly1-tRNA + 3 EF-Tu.GTP.glyT-tRNA + 3 EF-Tu.GTP.glyU-tRNA + 5 EF-Tu.GTP.hisR-tRNA + 12 EF-Tu.GTP.ile1-tRNA + EF-Tu.GTP.ile2-tRNA + 8 EF-Tu.GTP.leu1-tRNA + 3 EF-Tu.GTP.leu2-tRNA + 6 EF-Tu.GTP.leuU-tRNA + EF-Tu.GTP.leuW-tRNA + 5 EF-Tu.GTP.leuZ-tRNA + 6 EF-Tu.GTP.lys1-tRNA + 3 EF-Tu.GTP.met1-tRNA + 5 EF-Tu.GTP.phe1-tRNA + 6 EF-Tu.GTP.pro1-tRNA + EF-Tu.GTP.pro2-tRNA + EF-Tu.GTP.proL-tRNA + 2 EF-Tu.GTP.proM-tRNA + 4 EF-Tu.GTP.ser3-tRNA + EF-Tu.GTP.serT-tRNA + EF-Tu.GTP.serV-tRNA + 4 EF-Tu.GTP.thr1-tRNA + EF-Tu.GTP.thr2-tRNA + 4 EF-Tu.GTP.thr3-tRNA + EF-Tu.GTP.thrU-tRNA + 4 EF-Tu.GTP.trpT-tRNA + 3 EF-Tu.GTP.tyr1-tRNA + 11 EF-Tu.GTP.val1-tRNA + 3 EF-Tu.GTP.val2-tRNA + 5 EF-Tu.GTP.val3-tRNA + 1035 mg2 + rib_ini_b2743_1 → rib_70_elo1_b2743_1_cplx | several | - | - | -
tl_elo_b2743_1_rib2 | 206 H2O + rib_70_elo1_b2743_1_cplx → 206 EF-G.GDP + 206 EF-Tu.GDP + 15 ala1_tRNA + 4 ala2_tRNA + 12 arg1_tRNA + argU_tRNA + 4 argX_tRNA + 4 asn1_tRNA + 9 asp1_tRNA + cysT_tRNA + fmet_tRNA + 12 gln1_tRNA + 6 gln2_tRNA + 15 glu1_tRNA + 10 gly1_tRNA + 3 glyT_tRNA + 3 glyU_tRNA + 412 H+ + 5 hisR_tRNA + 12 ile1_tRNA + ile2_tRNA + 8 leu1_tRNA + 3 leu2_tRNA + 6 leuU_tRNA + leuW_tRNA + 5 leuZ_tRNA + 6 lys1_tRNA + 3 met1_tRNA + 1035 mg2 + 5 phe1_tRNA + 412 Phosphate + 6 pro1_tRNA + pro2_tRNA + proL_tRNA + 2 proM_tRNA + rib_70_elo2_b2743_1_cplx + 4 ser3_tRNA + serT_tRNA + serV_tRNA + 4 thr1_tRNA + thr2_tRNA + 4 thr3_tRNA + thrU_tRNA + 4 trpT_tRNA + 3 tyr1_tRNA + 11 val1_tRNA + 3 val2_tRNA + 5 val3_tRNA | several | - | - | -
tl_elo_b2743_6_rib1 | 1242 EF-G.GTP + 96 EF-Tu.GTP.ala1-tRNA + 24 EF-Tu.GTP.ala2-tRNA + 72 EF-Tu.GTP.arg1-tRNA + 6 EF-Tu.GTP.argU-tRNA + 24 EF-Tu.GTP.argX-tRNA + 24 EF-Tu.GTP.asn1-tRNA + 54 EF-Tu.GTP.asp1-tRNA + 6 EF-Tu.GTP.cysT-tRNA + 72 EF-Tu.GTP.gln1-tRNA + 36 EF-Tu.GTP.gln2-tRNA + 90 EF-Tu.GTP.glu1-tRNA + 60 EF-Tu.GTP.gly1-tRNA + 18 EF-Tu.GTP.glyT-tRNA + 18 EF-Tu.GTP.glyU-tRNA + 30 EF-Tu.GTP.hisR-tRNA + 72 EF-Tu.GTP.ile1-tRNA + 6 EF-Tu.GTP.ile2-tRNA + 48 EF-Tu.GTP.leu1-tRNA + 18 EF-Tu.GTP.leu2-tRNA + 36 EF-Tu.GTP.leuU-tRNA + 6 EF-Tu.GTP.leuW-tRNA + 30 EF-Tu.GTP.leuZ-tRNA + 36 EF-Tu.GTP.lys1-tRNA + 18 EF-Tu.GTP.met1-tRNA + 30 EF-Tu.GTP.phe1-tRNA + 36 EF-Tu.GTP.pro1-tRNA + 6 EF-Tu.GTP.pro2-tRNA + 6 EF-Tu.GTP.proL-tRNA + 12 EF-Tu.GTP.proM-tRNA + 24 EF-Tu.GTP.ser3-tRNA + 6 EF-Tu.GTP.serT-tRNA + 6 EF-Tu.GTP.serV-tRNA + 24 EF-Tu.GTP.thr1-tRNA + 6 EF-Tu.GTP.thr2-tRNA + 24 EF-Tu.GTP.thr3-tRNA + 6 EF-Tu.GTP.thrU-tRNA + 24 EF-Tu.GTP.trpT-tRNA + 18 EF-Tu.GTP.tyr1-tRNA + 66 EF-Tu.GTP.val1-tRNA + 18 EF-Tu.GTP.val2-tRNA + 30 EF-Tu.GTP.val3-tRNA + 6210 mg2 + rib_ini_b2743_6 → rib_70_elo1_b2743_6_cplx | several | - | - | -
tl_elo_b2743_6_rib2 | 1236 H2O + rib_70_elo1_b2743_6_cplx → 1236 EF-G.GDP + 1236 EF-Tu.GDP + 90 ala1_tRNA + 24 ala2_tRNA + 72 arg1_tRNA + 6 argU_tRNA + 24 argX_tRNA + 24 asn1_tRNA + 54 asp1_tRNA + 6 cysT_tRNA + 6 fmet_tRNA + 72 gln1_tRNA + 36 gln2_tRNA + 90 glu1_tRNA + 60 gly1_tRNA + 18 glyT_tRNA + 18 glyU_tRNA + 2472 H+ + 30 hisR_tRNA + 72 ile1_tRNA + 6 ile2_tRNA + 48 leu1_tRNA + 18 leu2_tRNA + 36 leuU_tRNA + 6 leuW_tRNA + 30 leuZ_tRNA + 36 lys1_tRNA + 18 met1_tRNA + 6210 mg2 + 30 phe1_tRNA + 2472 Phosphate + 36 pro1_tRNA + 6 pro2_tRNA + 6 proL_tRNA + 12 proM_tRNA + rib_70_elo2_b2743_6_cplx + 24 ser3_tRNA + 6 serT_tRNA + 6 serV_tRNA + 24 thr1_tRNA + 6 thr2_tRNA + 24 thr3_tRNA + 6 thrU_tRNA + 24 trpT_tRNA + 18 tyr1_tRNA + 66 val1_tRNA + 18 val2_tRNA + 30 val3_tRNA | several | - | - | -
tl_elo_b2744_14_rib1 | 3528 EF-G.GTP + 238 EF-Tu.GTP.ala1-tRNA + 98 EF-Tu.GTP.ala2-tRNA + 210 EF-Tu.GTP.arg1-tRNA + 154 EF-Tu.GTP.asn1-tRNA + 294 EF-Tu.GTP.asp1-tRNA + 70 EF-Tu.GTP.cysT-tRNA + 42 EF-Tu.GTP.gln1-tRNA + 84 EF-Tu.GTP.gln2-tRNA + 84 EF-Tu.GTP.glu1-tRNA + 224 EF-Tu.GTP.gly1-tRNA + 42 EF-Tu.GTP.glyT-tRNA + 84 EF-Tu.GTP.glyU-tRNA + 98 EF-Tu.GTP.hisR-tRNA + 168 EF-Tu.GTP.ile1-tRNA + 28 EF-Tu.GTP.ile2-tRNA + 154 EF-Tu.GTP.leu1-tRNA + 56 EF-Tu.GTP.leu2-tRNA + 56 EF-Tu.GTP.leuU-tRNA + 56 EF-Tu.GTP.leuZ-tRNA + 70 EF-Tu.GTP.lys1-tRNA + 42 EF-Tu.GTP.met1-tRNA + 70 EF-Tu.GTP.phe1-tRNA + 196 EF-Tu.GTP.pro1-tRNA + 42 EF-Tu.GTP.proL-tRNA + 70 EF-Tu.GTP.ser1-tRNA + 14 EF-Tu.GTP.ser2-tRNA + 14 EF-Tu.GTP.ser3-tRNA + 42 EF-Tu.GTP.serT-tRNA + 56 EF-Tu.GTP.serV-tRNA + 84 EF-Tu.GTP.thr1-tRNA + 28 EF-Tu.GTP.thr2-tRNA + 98 EF-Tu.GTP.thr3-tRNA + 28 EF-Tu.GTP.thrU-tRNA + 42 EF-Tu.GTP.trpT-tRNA + 70 EF-Tu.GTP.tyr1-tRNA + 182 EF-Tu.GTP.val1-tRNA + 56 EF-Tu.GTP.val2-tRNA + 84 EF-Tu.GTP.val3-tRNA + 17640 mg2 + rib_ini_b2744_14 → rib_70_elo1_b2744_14_cplx | several | - | - | -
tl_elo_b2744_14_rib2 | 3514 H2O + rib_70_elo1_b2744_14_cplx → 3514 EF-G.GDP + 3514 EF-Tu.GDP + 238 ala1_tRNA + 98 ala2_tRNA + 210 arg1_tRNA + 154 asn1_tRNA + 294 asp1_tRNA + 70 cysT_tRNA + 14 fmet_tRNA + 42 gln1_tRNA + 84 gln2_tRNA + 84 glu1_tRNA + 224 gly1_tRNA + 42 glyT_tRNA + 84 glyU_tRNA + 7028 H+ + 98 hisR_tRNA + 168 ile1_tRNA + 28 ile2_tRNA + 154 leu1_tRNA + 56 leu2_tRNA + 56 leuU_tRNA + 56 leuZ_tRNA + 70 lys1_tRNA + 42 met1_tRNA + 17640 mg2 + 70 phe1_tRNA + 7028 Phosphate + 196 pro1_tRNA + 42 proL_tRNA + rib_70_elo2_b2744_14_cplx + 70 ser1_tRNA + 14 ser2_tRNA + 14 ser3_tRNA + 42 serT_tRNA + 56 serV_tRNA + 84 thr1_tRNA + 28 thr2_tRNA + 98 thr3_tRNA + 28 thrU_tRNA + 28 trpT_tRNA + 70 tyr1_tRNA + 182 val1_tRNA + 56 val2_tRNA + 84 val3_tRNA | several | - | - | -
tl_elo_b2744_1_rib1 | 252 EF-G.GTP + 17 EF-Tu.GTP.ala1-tRNA + 7 EF-Tu.GTP.ala2-tRNA + 15 EF-Tu.GTP.arg1-tRNA + 11 EF-Tu.GTP.asn1-tRNA + 21 EF-Tu.GTP.asp1-tRNA + 5 EF-Tu.GTP.cysT-tRNA + 3 EF-Tu.GTP.gln1-tRNA + 6 EF-Tu.GTP.gln2-tRNA + 6 EF-Tu.GTP.glu1-tRNA + 16 EF-Tu.GTP.gly1-tRNA + 3 EF-Tu.GTP.glyT-tRNA + 6 EF-Tu.GTP.glyU-tRNA + 7 EF-Tu.GTP.hisR-tRNA + 12 EF-Tu.GTP.ile1-tRNA + 2 EF-Tu.GTP.ile2-tRNA + 11 EF-Tu.GTP.leu1-tRNA + 4 EF-Tu.GTP.leu2-tRNA + 4 EF-Tu.GTP.leuU-tRNA + 4 EF-Tu.GTP.leuZ-tRNA + 5 EF-Tu.GTP.lys1-tRNA + 3 EF-Tu.GTP.met1-tRNA + 5 EF-Tu.GTP.phe1-tRNA + 14 EF-Tu.GTP.pro1-tRNA + 3 EF-Tu.GTP.proL-tRNA + 5 EF-Tu.GTP.ser1-tRNA + EF-Tu.GTP.ser2-tRNA + EF-Tu.GTP.ser3-tRNA + 3 EF-Tu.GTP.serT-tRNA + 4 EF-Tu.GTP.serV-tRNA + 6 EF-Tu.GTP.thr1-tRNA + 2 EF-Tu.GTP.thr2-tRNA + 7 EF-Tu.GTP.thr3-tRNA + 2 EF-Tu.GTP.thrU-tRNA + 3 EF-Tu.GTP.trpT-tRNA + 5 EF-Tu.GTP.tyr1-tRNA + 13 EF-Tu.GTP.val1-tRNA + 4 EF-Tu.GTP.val2-tRNA + 6 EF-Tu.GTP.val3-tRNA + 1260 mg2 + rib_ini_b2744_1 → rib_70_elo1_b2744_1_cplx | several | - | - | -
tl_elo_b2744_1_rib2 | 251 H2O + rib_70_elo1_b2744_1_cplx → 251 EF-G.GDP + 251 EF-Tu.GDP + 17 ala1_tRNA + 7 ala2_tRNA + 15 arg1_tRNA + 11 asn1_tRNA + 21 asp1_tRNA + 5 cysT_tRNA + fmet_tRNA + 3 gln1_tRNA + 6 gln2_tRNA + 6 glu1_tRNA + 16 gly1_tRNA + 3 glyT_tRNA + 6 glyU_tRNA + 502 H+ + 7 hisR_tRNA + 12 ile1_tRNA + 2 ile2_tRNA + 11 leu1_tRNA + 4 leu2_tRNA + 4 leuU_tRNA + 4 leuZ_tRNA + 5 lys1_tRNA + 3 met1_tRNA + 1260 mg2 + 5 phe1_tRNA + 502 Phosphate + 14 pro1_tRNA + 3 proL_tRNA + rib_70_elo2_b2744_1_cplx + 5 ser1_tRNA + ser2_tRNA + ser3_tRNA + 3 serT_tRNA + 4 serV_tRNA + 6 thr1_tRNA + 2 thr2_tRNA + 7 thr3_tRNA + 2 thrU_tRNA + 2 trpT_tRNA + 5 tyr1_tRNA + 13 val1_tRNA + 4 val2_tRNA + 6 val3_tRNA | several | - | - | -
tl_elo_b2744_7_rib1 | 1764 EF-G.GTP + 119 EF-Tu.GTP.ala1-tRNA + 49 EF-Tu.GTP.ala2-tRNA + 105 EF-Tu.GTP.arg1-tRNA + 77 EF-Tu.GTP.asn1-tRNA + 147 EF-Tu.GTP.asp1-tRNA + 35 EF-Tu.GTP.cysT-tRNA + 21 EF-Tu.GTP.gln1-tRNA + 42 EF-Tu.GTP.gln2-tRNA + 42 EF-Tu.GTP.glu1-tRNA + 112 EF-Tu.GTP.gly1-tRNA + 21 EF-Tu.GTP.glyT-tRNA + 42 EF-Tu.GTP.glyU-tRNA + 49 EF-Tu.GTP.hisR-tRNA + 84 EF-Tu.GTP.ile1-tRNA + 14 EF-Tu.GTP.ile2-tRNA + 77 EF-Tu.GTP.leu1-tRNA + 28 EF-Tu.GTP.leu2-tRNA + 28 EF-Tu.GTP.leuU-tRNA + 28 EF-Tu.GTP.leuZ-tRNA + 35 EF-Tu.GTP.lys1-tRNA + 21 EF-Tu.GTP.met1-tRNA + 35 EF-Tu.GTP.phe1-tRNA + 98 EF-Tu.GTP.pro1-tRNA + 21 EF-Tu.GTP.proL-tRNA + 35 EF-Tu.GTP.ser1-tRNA + 7 EF-Tu.GTP.ser2-tRNA + 7 EF-Tu.GTP.ser3-tRNA + 21 EF-Tu.GTP.serT-tRNA + 28 EF-Tu.GTP.serV-tRNA + 42 EF-Tu.GTP.thr1-tRNA + 14 EF-Tu.GTP.thr2-tRNA + 49 EF-Tu.GTP.thr3-tRNA + 14 EF-Tu.GTP.thrU-tRNA + 21 EF-Tu.GTP.trpT-tRNA + 35 EF-Tu.GTP.tyr1-tRNA + 91 EF-Tu.GTP.val1-tRNA + 28 EF-Tu.GTP.val2-tRNA + 42 EF-Tu.GTP.val3-tRNA + 8820 mg2 + rib_ini_b2744_7 → rib_70_elo1_b2744_7_cplx | several | - | - | -
tl_elo_b2744_7_rib2 | 1757 H2O + rib_70_elo1_b2744_7_cplx → 1757 EF-G.GDP + 1757 EF-Tu.GDP + 119 ala1_tRNA + 49 ala2_tRNA + 105 arg1_tRNA + 77 asn1_tRNA + 147 asp1_tRNA + 35 cysT_tRNA + 7 fmet_tRNA + 21 gln1_tRNA + 42 gln2_tRNA + 42 glu1_tRNA + 112 gly1_tRNA + 21 glyT_tRNA + 42 glyU_tRNA + 3514 H+ + 49 hisR_tRNA + 84 ile1_tRNA + 14 ile2_tRNA + 77 leu1_tRNA + 28 leu2_tRNA + 28 leuU_tRNA + 28 leuZ_tRNA + 35 lys1_tRNA + 21 met1_tRNA + 8820 mg2 + 35 phe1_tRNA + 3514 Phosphate + 98 pro1_tRNA + 21 proL_tRNA + rib_70_elo2_b2744_7_cplx + 35 ser1_tRNA + 7 ser2_tRNA + 7 ser3_tRNA + 21 serT_tRNA + 28 serV_tRNA + 42 thr1_tRNA + 14 thr2_tRNA + 49 thr3_tRNA + 14 thrU_tRNA + 14 trpT_tRNA + 35 tyr1_tRNA + 91 val1_tRNA + 28 val2_tRNA + 42 val3_tRNA | several | - | - | -
tl_elo_b2745_10_rib1 | 3480 EF-G.GTP + 300 EF-Tu.GTP.ala1-tRNA + 100 EF-Tu.GTP.ala2-tRNA + 210 EF-Tu.GTP.arg1-tRNA + 20 EF-Tu.GTP.argU-tRNA + 10 EF-Tu.GTP.argW-tRNA + 20 EF-Tu.GTP.argX-tRNA + 150 EF-Tu.GTP.asn1-tRNA + 180 EF-Tu.GTP.asp1-tRNA + 40 EF-Tu.GTP.cysT-tRNA + 70 EF-Tu.GTP.gln1-tRNA + 120 EF-Tu.GTP.gln2-tRNA + 280 EF-Tu.GTP.glu1-tRNA + 200 EF-Tu.GTP.gly1-tRNA + 20 EF-Tu.GTP.glyT-tRNA + 40 EF-Tu.GTP.glyU-tRNA + 60 EF-Tu.GTP.hisR-tRNA + 110 EF-Tu.GTP.ile1-tRNA + 10 EF-Tu.GTP.ile2-tRNA + 180 EF-Tu.GTP.leu1-tRNA + 60 EF-Tu.GTP.leu2-tRNA + 60 EF-Tu.GTP.leuU-tRNA + 10 EF-Tu.GTP.leuW-tRNA + 70 EF-Tu.GTP.leuZ-tRNA + 170 EF-Tu.GTP.lys1-tRNA + 30 EF-Tu.GTP.met1-tRNA + 160 EF-Tu.GTP.phe1-tRNA + 70 EF-Tu.GTP.pro1-tRNA + 10 EF-Tu.GTP.pro2-tRNA + 10 EF-Tu.GTP.proL-tRNA + 10 EF-Tu.GTP.proM-tRNA + 10 EF-Tu.GTP.ser3-tRNA + 110 EF-Tu.GTP.serV-tRNA + 90 EF-Tu.GTP.thr1-tRNA + 40 EF-Tu.GTP.thr2-tRNA + 10 EF-Tu.GTP.thr3-tRNA + 20 EF-Tu.GTP.thrU-tRNA + 90 EF-Tu.GTP.trpT-tRNA + 50 EF-Tu.GTP.tyr1-tRNA + 120 EF-Tu.GTP.val1-tRNA + 60 EF-Tu.GTP.val2-tRNA + 100 EF-Tu.GTP.val3-tRNA + 17400 mg2 + rib_ini_b2745_10 → rib_70_elo1_b2745_10_cplx | several | - | - | -
tl_elo_b2745_10_rib2 | 3470 H2O + rib_70_elo1_b2745_10_cplx → 3470 EF-G.GDP + 3470 EF-Tu.GDP + 300 ala1_tRNA + 100 ala2_tRNA + 210 arg1_tRNA + 20 argU_tRNA + 10 argW_tRNA + 20 argX_tRNA + 150 asn1_tRNA + 180 asp1_tRNA + 40 cysT_tRNA + 10 fmet_tRNA + 70 gln1_tRNA + 120 gln2_tRNA + 270 glu1_tRNA + 200 gly1_tRNA + 20 glyT_tRNA + 40 glyU_tRNA + 6940 H+ + 60 hisR_tRNA + 110 ile1_tRNA + 10 ile2_tRNA + 180 leu1_tRNA + 60 leu2_tRNA + 60 leuU_tRNA + 10 leuW_tRNA + 70 leuZ_tRNA + 170 lys1_tRNA + 30 met1_tRNA + 17400 mg2 + 160 phe1_tRNA + 6940 Phosphate + 70 pro1_tRNA + 10 pro2_tRNA + 10 proL_tRNA + 10 proM_tRNA + rib_70_elo2_b2745_10_cplx + 10 ser3_tRNA + 110 serV_tRNA + 90 thr1_tRNA + 40 thr2_tRNA + 10 thr3_tRNA + 20 thrU_tRNA + 90 trpT_tRNA + 50 tyr1_tRNA + 120 val1_tRNA + 60 val2_tRNA + 100 val3_tRNA | several | - | - | -
tl_elo_b2745_1_rib1 | 348 EF-G.GTP + 30 EF-Tu.GTP.ala1-tRNA + 10 EF-Tu.GTP.ala2-tRNA + 21 EF-Tu.GTP.arg1-tRNA + 2 EF-Tu.GTP.argU-tRNA + EF-Tu.GTP.argW-tRNA + 2 EF-Tu.GTP.argX-tRNA + 15 EF-Tu.GTP.asn1-tRNA + 18 EF-Tu.GTP.asp1-tRNA + 4 EF-Tu.GTP.cysT-tRNA + 7 EF-Tu.GTP.gln1-tRNA + 12 EF-Tu.GTP.gln2-tRNA + 28 EF-Tu.GTP.glu1-tRNA + 20 EF-Tu.GTP.gly1-tRNA + 2 EF-Tu.GTP.glyT-tRNA + 4 EF-Tu.GTP.glyU-tRNA + 6 EF-Tu.GTP.hisR-tRNA + 11 EF-Tu.GTP.ile1-tRNA + EF-Tu.GTP.ile2-tRNA + 18 EF-Tu.GTP.leu1-tRNA + 6 EF-Tu.GTP.leu2-tRNA + 6 EF-Tu.GTP.leuU-tRNA + EF-Tu.GTP.leuW-tRNA + 7 EF-Tu.GTP.leuZ-tRNA + 17 EF-Tu.GTP.lys1-tRNA + 3 EF-Tu.GTP.met1-tRNA + 16 EF-Tu.GTP.phe1-tRNA + 7 EF-Tu.GTP.pro1-tRNA + EF-Tu.GTP.pro2-tRNA + EF-Tu.GTP.proL-tRNA + EF-Tu.GTP.proM-tRNA + EF-Tu.GTP.ser3-tRNA + 11 EF-Tu.GTP.serV-tRNA + 9 EF-Tu.GTP.thr1-tRNA + 4 EF-Tu.GTP.thr2-tRNA + EF-Tu.GTP.thr3-tRNA + 2 EF-Tu.GTP.thrU-tRNA + 9 EF-Tu.GTP.trpT-tRNA + 5 EF-Tu.GTP.tyr1-tRNA + 12 EF-Tu.GTP.val1-tRNA + 6 EF-Tu.GTP.val2-tRNA + 10 EF-Tu.GTP.val3-tRNA + 1740 mg2 + rib_ini_b2745_1 → rib_70_elo1_b2745_1_cplx | several | - | - | -
tl_elo_b2745_1_rib2 | 347 H2O + rib_70_elo1_b2745_1_cplx → 347 EF-G.GDP + 347 EF-Tu.GDP + 30 ala1_tRNA + 10 ala2_tRNA + 21 arg1_tRNA + 2 argU_tRNA + argW_tRNA + 2 argX_tRNA + 15 asn1_tRNA + 18 asp1_tRNA + 4 cysT_tRNA + fmet_tRNA + 7 gln1_tRNA + 12 gln2_tRNA + 27 glu1_tRNA + 20 gly1_tRNA + 2 glyT_tRNA + 4 glyU_tRNA + 694 H+ + 6 hisR_tRNA + 11 ile1_tRNA + ile2_tRNA + 18 leu1_tRNA + 6 leu2_tRNA + 6 leuU_tRNA + leuW_tRNA + 7 leuZ_tRNA + 17 lys1_tRNA + 3 met1_tRNA + 1740 mg2 + 16 phe1_tRNA + 694 Phosphate + 7 pro1_tRNA + pro2_tRNA + proL_tRNA + proM_tRNA + rib_70_elo2_b2745_1_cplx + ser3_tRNA + 11 serV_tRNA + 9 thr1_tRNA + 4 thr2_tRNA + thr3_tRNA + 2 thrU_tRNA + 9 trpT_tRNA + 5 tyr1_tRNA + 12 val1_tRNA + 6 val2_tRNA + 10 val3_tRNA | several | - | - | -